Pathway: Propanoate metabolism - Coxiella burnetii CbuK_Q154
KEGG pathway cbc00640
Organism: Coxiella burnetii CbuK_Q154 (Prokaryotes > Bacteria > other Gammaproteobacteria > Coxiella)
Projected from a reference pathway through KEGG orthologs, so not all of it need apply to this organism.
Class: Metabolism > Carbohydrate metabolism

Reactions:
Propenoyl-CoA <=> 3-Hydroxypropionyl-CoA. 3-Hydroxypropionyl-CoA <=> Propenoyl-CoA + H2O (R03045, EC 4.2.1.17). Catalysed by 3-hydroxyacyl-CoA dehydrogenase / enoyl-CoA hydratase / 3-hydroxybutyryl-CoA epimerase: yfcX (CbuK_1262).
3-Oxopropanoate => Acetyl-CoA. 3-Oxopropanoate + CoA + NAD+ <=> Acetyl-CoA + CO2 + NADH + H+ (R00705, EC 1.2.1.18, 1.2.1.27). Catalysed by malonate-semialdehyde dehydrogenase (acetylating) / methylmalonate-semialdehyde dehydrogenase: mmsA (CbuK_0910).
3-Oxopropanoate => Acetyl-CoA. 3-Oxopropanoate + CoA + NADP+ <=> Acetyl-CoA + CO2 + NADPH + H+ (R00706, EC 1.2.1.18). Catalysed by malonate-semialdehyde dehydrogenase (acetylating) / methylmalonate-semialdehyde dehydrogenase: mmsA.
Oxaloacetate + Propanoyl-CoA <=> 2-Methylcitrate. 2-Methylcitrate + CoA <=> Propanoyl-CoA + Oxaloacetate + H2O (R00931, EC 2.3.3.5). Catalysed by 2-methylcitrate synthase: prpC (CbuK_0642).
2-Methylcitrate => (Z)-But-2-ene-1,2,3-tricarboxylate. 2-Methylcitrate <=> (Z)-But-2-ene-1,2,3-tricarboxylate + H2O (R04424, EC 4.2.1.79). Catalysed by 2-methylcitrate dehydratase: prpD (CbuK_0924).
(Z)-But-2-ene-1,2,3-tricarboxylate <=> (2S,3R)-3-Hydroxybutane-1,2,3-tricarboxylate. (2S,3R)-3-Hydroxybutane-1,2,3-tricarboxylate <=> (Z)-But-2-ene-1,2,3-tricarboxylate + H2O (R04425, EC 4.2.1.99). Catalysed by aconitate hydratase A / 2-methylisocitrate dehydratase: acnA (CbuK_0289).
(2S,3R)-3-Hydroxybutane-1,2,3-tricarboxylate <=> Succinate. (2S,3R)-3-Hydroxybutane-1,2,3-tricarboxylate <=> Pyruvate + Succinate (R00409, EC 4.1.3.30). Catalysed by methylisocitrate lyase: prpB (CbuK_0641).
Thiamin diphosphate + 2-Oxobutanoate => 2-(alpha-Hydroxypropyl)thiamine diphosphate. 2-Oxobutanoate + Thiamin diphosphate <=> 2-(alpha-Hydroxypropyl)thiamine diphosphate + CO2 (R10996, EC 1.2.4.4). Catalysed by 2-oxoisovalerate dehydrogenase E1 component subunit alpha: CbuK_1616; 2-oxoisovalerate dehydrogenase E1 component subunit beta: CbuK_1617.
2-(alpha-Hydroxypropyl)thiamine diphosphate + Enzyme N6-(lipoyl)lysine <=> Enzyme N6-(S-propyldihydrolipoyl)lysine + Thiamin diphosphate (R10997, EC 1.2.4.4). Catalysed by 2-oxoisovalerate dehydrogenase E1 component subunit alpha: CbuK_1616; 2-oxoisovalerate dehydrogenase E1 component subunit beta: CbuK_1617.
Enzyme N6-(S-propyldihydrolipoyl)lysine => Enzyme N6-(dihydrolipoyl)lysine + Propanoyl-CoA. Propanoyl-CoA + Enzyme N6-(dihydrolipoyl)lysine <=> CoA + Enzyme N6-(S-propyldihydrolipoyl)lysine (R10998, EC 2.3.1.168). Catalysed by 2-oxoisovalerate dehydrogenase E2 component (dihydrolipoyl transacylase): pdhC.2 (CbuK_1618).
Enzyme N6-(dihydrolipoyl)lysine => Enzyme N6-(lipoyl)lysine. Enzyme N6-(dihydrolipoyl)lysine + NAD+ <=> Enzyme N6-(lipoyl)lysine + NADH + H+ (R07618, EC 1.8.1.4). Catalysed by dihydrolipoyl dehydrogenase: lpdA (CbuK_1396).
Acetyl-CoA => Malonyl-CoA. ATP + Acetyl-CoA + HCO3- <=> ADP + Orthophosphate + Malonyl-CoA (R00742, EC 6.4.1.2). Catalysed by acetyl-CoA carboxylase, biotin carboxylase subunit: accC (CbuK_0281); acetyl-CoA carboxylase carboxyl transferase subunit alpha: accA (CbuK_1738); acetyl-CoA carboxylase carboxyl transferase subunit beta: accD (CbuK_0758); acetyl-CoA carboxylase biotin carboxyl carrier protein: accB (CbuK_0282).
(S)-Methylmalonate semialdehyde => Propanoyl-CoA. (S)-Methylmalonate semialdehyde + CoA + NAD+ <=> Propanoyl-CoA + CO2 + NADH + H+ (R00935, EC 1.2.1.27). Catalysed by malonate-semialdehyde dehydrogenase (acetylating) / methylmalonate-semialdehyde dehydrogenase: mmsA.
Succinate <=> Succinyl-CoA. ATP + Succinate + CoA <=> ADP + Orthophosphate + Succinyl-CoA (R00405, EC 6.2.1.5). Catalysed by succinyl-CoA synthetase alpha subunit: sucD (CbuK_1468); succinyl-CoA synthetase beta subunit: sucC (CbuK_1469).
Glycerone phosphate => Methylglyoxal. Glycerone phosphate <=> Methylglyoxal + Orthophosphate (R01016, EC 4.2.3.3). Catalysed by methylglyoxal synthase: mgsA (CbuK_0721).

Modules complete in this genome:
Methylcitrate cycle (M00982)
